KBase model GCF_000155735.2: Fatty acid biosynthesis
Organism: Octadecabacter arcticus 238
30 reactions and 22 genes.
The model file names no subsystems; reactions are grouped by the subsystem or pathway that their identifiers have in BiGG, VMH, KEGG or MetaCyc, so a group may be only a fragment of its pathway.

reaction | equation | compartment | EC | gene rule | PMID
rxn06672_c0: biotin-carboxyl-carrier-protein:carbon-dioxide ligase (ADP-forming) | ATP + H2CO3 + Holo-[carboxylase] ⇌ ADP + Phosphate + H+ + Carboxybiotin-carboxyl-carrier protein | cytosol | 6.3.4.14 | OA238_RS13800 and OA238_RS13795 | -
rxn05324_c0: Dodecanoyl-[acyl-carrier protein]:malonyl-CoA C-acyltransferase(decarboxylating, oxoacyl- and enoyl-reducing) | NADH + 2 H+ + (2E)-Dodecenoyl-[acp] → NAD + Dodecanoyl-ACP | cytosol | 1.3.1.9, 2.3.1.86 | OA238_RS12260 and OA238_RS16815 | -
rxn05345_c0: dodecanoyl-[acyl-carrier-protein]:malonyl-[acyl-carrier-protein] C-acyltransferase (decarboxylating) | Dodecanoyl-ACP + Malonyl-acyl-carrierprotein- → CO2 + 3-oxotetradecanoyl-acp + ACP | cytosol | 2.3.1.179, 2.3.1.180, 2.3.1.41 | (OA238_RS18635 and OA238_RS05895 and OA238_RS12485) or OA238_RS16810 | -
rxn05342_c0: (3R)-3-Hydroxytetradecanoyl-[acyl-carrier-protein]:NADP+ oxidoreductase | NADP + HMA ⇌ NADPH + 3-oxotetradecanoyl-acp | cytosol | 1.1.1.100, 2.3.1.85, 2.3.1.86 | OA238_RS28185 and OA238_RS24760 and OA238_RS05880 and OA238_RS21940 and OA238_RS07790 and OA238_RS21945 | -
rxn05458_c0: [Acyl-carrier-protein] acetyltransferase | CoA + H+ + hexadecanoyl-acp ⇌ Palmitoyl-CoA + ACP | cytosol | - | OA238_RS05875 | -
rxn05465_c0: Malonyl-CoA:[acyl-carrier-protein] S-malonyltransferase | H+ + Malonyl-CoA + ACP ⇌ CoA + Malonyl-acyl-carrierprotein- | cytosol | 2.3.1.39, 2.3.1.85, 2.3.1.86 | OA238_RS05875 | -
rxn05346_c0: butyryl-[acyl-carrier protein]:malonyl-[acyl-carrier-protein] C-acyltransferase (decarboxylating) | Butyryl-ACP + Malonyl-acyl-carrierprotein- → CO2 + 3-Oxohexanoyl-[acp] + ACP | cytosol | 2.3.1.179, 2.3.1.180, 2.3.1.41 | (OA238_RS12485 and OA238_RS05895 and OA238_RS18635) or OA238_RS16810 | -
rxn05337_c0: (3R)-3-Hydroxyhexanoyl-[acyl-carrier-protein]:NADP+ oxidoreductase | NADP + D-3-Hydroxyhexanoyl-[acp] ⇌ NADPH + 3-Oxohexanoyl-[acp] | cytosol | 1.1.1.100, 2.3.1.85, 2.3.1.86 | OA238_RS28185 and OA238_RS24760 and OA238_RS05880 and OA238_RS21940 and OA238_RS07790 and OA238_RS21945 | -
rxn05349_c0: acetyl-CoA:[acyl-carrier-protein] S-acetyltransferase | Acetyl-CoA + ACP ⇌ CoA + Acetyl-ACP | cytosol | 2.3.1.179, 2.3.1.180, 2.3.1.38 | OA238_RS12485 and OA238_RS05895 and OA238_RS18635 | -
rxn05347_c0: Acyl-[acyl-carrier-protein]:malonyl-[acyl-carrier-protein] C-acyltransferase (decarboxylating) | Malonyl-acyl-carrierprotein- + Acetyl-ACP → CO2 + Acetoacetyl-ACP + ACP | cytosol | 2.3.1.179, 2.3.1.180, 2.3.1.41 | (OA238_RS12485 and OA238_RS05895 and OA238_RS18635) or OA238_RS16810 | -
rxn05339_c0: (3R)-3-Hydroxybutanoyl-[acyl-carrier protein]:NADP+ oxidoreductase | NADP + (R)-3-Hydroxybutanoyl-[acyl-carrier protein] ⇌ NADPH + Acetoacetyl-ACP | cytosol | 1.1.1.100, 2.3.1.85, 2.3.1.86 | OA238_RS28185 and OA238_RS24760 and OA238_RS05880 and OA238_RS21940 and OA238_RS07790 and OA238_RS21945 | -
rxn09436_c0: fatty-acyl-ACP synthase (n-C14:0ACP), mitochondrial | H2O + 2 NADP + CO2 + Myristoyl-ACP + ACP → 2 NADPH + 2 H+ + Dodecanoyl-ACP + Malonyl-acyl-carrierprotein- | cytosol | - | - | -
rxn05350_c0: hexanoyl-[acyl-carrier protein]:malonyl-[acyl-carrier-protein] C-acyltransferase (decarboxylating) | H+ + Hexanoyl-ACP + Malonyl-acyl-carrierprotein- → CO2 + 3-oxooctanoyl-acp + ACP | cytosol | 2.3.1.179, 2.3.1.180, 2.3.1.41 | (OA238_RS18635 and OA238_RS05895 and OA238_RS12485) or OA238_RS16810 | -
rxn05341_c0: (3R)-3-Hydroxyoctanoyl-[acyl-carrier-protein]:NADP+ oxidoreductase | NADP + (R)-3-Hydroxyoctanoyl-[acyl-carrier protein] ⇌ NADPH + H+ + 3-oxooctanoyl-acp | cytosol | 1.1.1.100, 2.3.1.85, 2.3.1.86 | OA238_RS28185 and OA238_RS24760 and OA238_RS05880 and OA238_RS21940 and OA238_RS07790 and OA238_RS21945 | -
rxn05348_c0: Decanoyl-[acyl-carrier protein]:malonyl-[acyl-carrier-protein] C-acyltransferase (decarboxylating) | Decanoyl-ACP + Malonyl-acyl-carrierprotein- → CO2 + 3-oxododecanoyl-acp + ACP | cytosol | 2.3.1.179, 2.3.1.180, 2.3.1.41 | (OA238_RS12485 and OA238_RS05895 and OA238_RS18635) or OA238_RS16810 | -
rxn05340_c0: (3R)-3-Hydroxydodecanoyl-[acyl-carrier-protein]:NADP+ oxidoreductase | NADP + D-3-Hydroxydodecanoyl-[acp] ⇌ NADPH + 3-oxododecanoyl-acp | cytosol | 1.1.1.100, 2.3.1.85, 2.3.1.86 | OA238_RS28185 and OA238_RS24760 and OA238_RS05880 and OA238_RS21940 and OA238_RS07790 and OA238_RS21945 | -
rxn05344_c0: Tetradecanoyl-[acyl-carrier protein]:malonyl-[acyl-carrier-protein] C-acyltransferase (decarboxylating) | Myristoyl-ACP + Malonyl-acyl-carrierprotein- → CO2 + 3-oxohexadecanoyl-acp + ACP | cytosol | 2.3.1.179, 2.3.1.180, 2.3.1.41 | (OA238_RS12485 and OA238_RS05895 and OA238_RS18635) or OA238_RS16810 | -
rxn05336_c0: (3R)-3-Hydroxypalmitoyl-[acyl-carrier-protein]:NADP+ oxidoreductase | NADP + R-3-hydroxypalmitoyl-acyl-carrierprotein- ⇌ NADPH + 3-oxohexadecanoyl-acp | cytosol | 1.1.1.100, 2.3.1.85, 2.3.1.86 | OA238_RS28185 and OA238_RS24760 and OA238_RS05880 and OA238_RS21940 and OA238_RS07790 and OA238_RS21945 | -
rxn05343_c0: Octanoyl-[acyl-carrier protein]:malonyl-[acyl-carrier-protein] C-acyltransferase (decarboxylating) | Octanoyl-ACP + Malonyl-acyl-carrierprotein- → CO2 + 3-oxodecanoyl-acp + ACP | cytosol | 2.3.1.179, 2.3.1.180, 2.3.1.41 | (OA238_RS18635 and OA238_RS05895 and OA238_RS12485) or OA238_RS16810 | -
rxn05338_c0: (3R)-3-Hydroxydecanoyl-[acyl-carrier-protein]:NADP+ oxidoreductase | NADP + (R)-3-Hydroxydecanoyl-[acyl-carrier protein] ⇌ NADPH + H+ + 3-oxodecanoyl-acp | cytosol | 1.1.1.100, 2.3.1.85, 2.3.1.86 | OA238_RS28185 and OA238_RS24760 and OA238_RS05880 and OA238_RS21940 and OA238_RS07790 and OA238_RS21945 | -
rxn05327_c0: Decanoyl-[acyl-carrier protein]:malonyl-CoA C-acyltransferase(decarboxylating, oxoacyl- and enoyl-reducing) | NADH + 2 H+ + (2E)-Decenoyl-[acp] → NAD + Decanoyl-ACP | cytosol | 1.3.1.9, 2.3.1.86 | OA238_RS12260 and OA238_RS16815 | -
rxn05322_c0: Butyryl-[acyl-carrier protein]:malonyl-CoA C-acyltransferase(decarboxylating, oxoacyl- and enoyl-reducing) | NADH + 2 H+ + But-2-enoyl-[acyl-carrier protein] → NAD + Butyryl-ACP | cytosol | 1.3.1.9, 2.3.1.86 | OA238_RS12260 and OA238_RS16815 | -
rxn07579_c0: rxn07579 | NADH + H+ + (2E)-Octadecenoyl-[acp] ⇌ NAD + Stearoyl-[acyl-carrier protein] | cytosol | 1.3.1.-, 1.3.1.9 | OA238_RS12260 and OA238_RS16815 | -
rxn09450_c0: fatty-acid--CoA ligase (hexadecenoate), peroxisomal | ATP + CoA + hexadecenoate → PPi + AMP + Hexadecenoyl-CoA | cytosol | - | OA238_RS29025 and OA238_RS08190 and OA238_RS28395 and OA238_RS13180 and OA238_RS23485 | -
rxn05325_c0: Octanoyl-[acyl-carrier protein]:malonyl-CoA C-acyltransferase(decarboxylating, oxoacyl- and enoyl-reducing) | NADH + H+ + (2E)-Octenoyl-[acp] → NAD + Octanoyl-ACP | cytosol | 1.3.1.9, 2.3.1.86 | OA238_RS12260 and OA238_RS16815 | -
rxn00947_c0: Palmitate:CoA ligase (AMP-forming) | ATP + CoA + Palmitate → PPi + AMP + H+ + Palmitoyl-CoA | cytosol | 6.2.1.3 | OA238_RS29025 and OA238_RS08190 and OA238_RS28395 and OA238_RS13180 and OA238_RS23485 | -
rxn00533_c0: Acetyl-CoA:carbon-dioxide ligase (ADP-forming) | ATP + Acetyl-CoA + H2CO3 ⇌ ADP + Phosphate + H+ + Malonyl-CoA | cytosol | 6.4.1.2 | OA238_RS23570 or OA238_RS23575 | -
rxn05328_c0: Hexadecanoyl-[acyl-carrier protein]:malonyl-CoA C-acyltransferase(decarboxylating, oxoacyl- and enoyl-reducing) | NADH + H+ + (2E)-Hexadecenoyl-[acp] → NAD + hexadecanoyl-acp | cytosol | 1.3.1.9, 2.3.1.86 | OA238_RS12260 and OA238_RS16815 | -
rxn05323_c0: Tetradecanoyl-[acyl-carrier protein]:malonyl-CoA C-acyltransferase(decarboxylating, oxoacyl- and enoyl-reducing) | NADH + 2 H+ + (2E)-Tetradecenoyl-[acp] → NAD + Myristoyl-ACP | cytosol | 1.3.1.9, 2.3.1.86 | OA238_RS12260 and OA238_RS16815 | -
rxn05326_c0: Hexanoyl-[acyl-carrier protein]:malonyl-CoA C-acyltransferase(decarboxylating, oxoacyl- and enoyl-reducing) | NADH + H+ + (2E)-Hexenoyl-[acp] → NAD + Hexanoyl-ACP | cytosol | 1.3.1.9, 2.3.1.86 | OA238_RS12260 and OA238_RS16815 | -